AGORA2 Enterococcus faecalis B2685: Tyrosine metabolism
Organism: Enterococcus faecalis B2685
5 reactions and 6 genes.

1. 3-Hydroxy-L-Tyrosine Carboxy-Lyase, EC 4.1.1.28
   L-dopa + proton -> Carbon dioxide + Dopamine  (cytosol)
   Genes: 1157388.3.609.peg
   MetaNetX MNXR94896

2. prephenate dehydrogenase, EC 1.3.1.12
   Nicotinamide adenine dinucleotide + Prephenate -> 3-(4-hydroxyphenyl)pyruvate + Carbon dioxide + Nicotinamide adenine dinucleotide - reduced  (cytosol)
   Genes: 1157388.3.1501_15.peg
   MetaNetX MNXR4402

3. Tyrosine Transaminase, EC 2.6.1.1, 2.6.1.5, 2.6.1.57, 2.6.1.9
   2-Oxoglutarate + L-tyrosine <-> 3-(4-hydroxyphenyl)pyruvate + L-glutamate  (cytosol)
   Genes: 1157388.3.157_21.peg or 1157388.3.2213_21.peg or 1157388.3.854_21.peg
   KEGG R00734; MetaNetX MNXR105000

4. PrephenateNADP+ oxidoreductase(decarboxylating), EC 1.3.1.13
   Nicotinamide adenine dinucleotide phosphate + Prephenate -> 3-(4-hydroxyphenyl)pyruvate + Carbon dioxide + Nicotinamide adenine dinucleotide phosphate - reduced  (cytosol)
   Genes: SOI_RS12355
   MetaNetX MNXR4403

5. L-Tyrosine Carboxy-Lyase, EC 4.1.1.25, 4.1.1.28
   proton + L-tyrosine -> Carbon dioxide + Tyramine  (cytosol)
   Genes: 1157388.3.609.peg
   KEGG R00736; MetaNetX MNXR104990

Genes: 1157388.3.609.peg, 1157388.3.1501_15.peg, SOI_RS12355, 1157388.3.157_21.peg, 1157388.3.2213_21.peg, 1157388.3.854_21.peg